SRR9275470.asm1 (Gibbons-Lab/2021_microbiome_course_data): Amino Acid Metabolism
Organism: an organism or community that the file does not name
41 reactions and 24 genes.
The model file names no subsystems; reactions are grouped by the subsystem or pathway that their identifiers have in BiGG, VMH, KEGG or MetaCyc, so a group may be only a fragment of its pathway.

1. 2-Acetolactate methylmutase (2ACLMM)
   (S)-2-Acetolactate → 2-Oxo-3-hydroxyisovalerate  (cytosol)
   Genes: k141_98_57

2. (R)-2,3-Dihydroxy-3-methylbutanoate:NADP+ oxidoreductase (KARA4)
   (R)-2,3-Dihydroxy-3-methylbutanoate + NADP+ ⇌ 2-Oxo-3-hydroxyisovalerate + H+ + NADPH  (cytosol)
   Genes: k141_98_57

3. 2 methylbutanal dehydrogenase acid forming (2MBALDH)
   2 methylbutyraldehyde + H2O + NAD+ ⇌ 2 methyl butanoic acid + 2 H+ + NADH  (cytosol)

4. Acetolactate synthase (ACLS_b), EC 2.2.1.6
   (S)-2-Acetolactate + Thiamine diphosphate ⇌ Hydroxy ethyl Thiamin diphosphate + Pyruvate  (cytosol)
   Genes: k141_61_18

5. O3-Acetyl-L-serine acetate-lyase (adding hydrogen sulfide) (ACSERHS)
   O-Acetyl-L-serine + Reduced thioredoxin + Thiosulfate → Acetate + L-Cysteine + Sulfite + Oxidized thioredoxin + H+  (cytosol)
   Genes: k141_42_179

6. Aspartate transaminase (ASPTA4)
   2-Oxoglutarate + L-Cysteine → L-Glutamate + Mercaptopyruvate  (cytosol)
   Genes: k141_70_5

7. Aminopeptidase (AMPEP5)
   Ala L glu L + H2O ⇌ L-Alanine + L-Glutamate  (cytosol)
   Genes: k141_67_99

8. L-alanine dehydrogenase (ALAD_L), EC 1.4.1.1
   L-Alanine + H2O + NAD+ → H+ + NADH + Ammonium + Pyruvate  (cytosol)
   Genes: k141_97_47

9. Aminopeptidase (AMPEP13)
   Ala L asp L + H2O ⇌ L-Alanine + L-Aspartate  (cytosol)
   Genes: k141_67_99

10. Aminopeptidase (AMPEP14)
   H2O + H+ + Met L ala L C8H16N2O3S ⇌ L-Alanine + L-Methionine  (cytosol)
   Genes: k141_67_99

11. Aminopeptidase (AMPEP10)
   Gly asp L + H2O ⇌ L-Aspartate + Glycine  (cytosol)
   Genes: k141_67_99

12. Argininosuccinate synthase, reversible (ARGSS2)
   L-Aspartate + ATP + L-Citrulline → AMP + N(omega)-(L-Arginino)succinate + Diphosphate + H+  (cytosol)
   Genes: k141_42_81

13. Aminopeptidase (AMPEP1)
   Gly asn L + H2O ⇌ L-Asparagine + Glycine  (cytosol)
   Genes: k141_67_99

14. Aminopeptidase (AMPEP8)
   Gly glu L + H2O ⇌ L-Glutamate + Glycine  (cytosol)
   Genes: k141_67_99

15. Ornithine transacetylase (ORNTAC), EC 2.3.1.35
   N2-Acetyl-L-ornithine + L-Glutamate ⇌ N-Acetyl-L-glutamate + Ornithine  (cytosol)
   Genes: k141_42_86

16. Ornithine carbamoyltransferase (OCBT_2)
   Carbamoyl phosphate + Ornithine ⇌ L-Citrulline + H+ + Phosphate  (cytosol)
   Genes: k141_42_83

17. Aminopeptidase (AMPEP11)
   Gly pro L C7H12N2O3 + H2O → Glycine + H+ + L-Proline  (cytosol)
   Genes: k141_67_99

18. Aminopeptidase (AMPEP15)
   H2O + Proline-histidine-glutamine tripeptide → L-Glutamate + L-Histidine + L-Proline  (cytosol)
   Genes: k141_67_99

19. Aminopeptidase (AMPEP18)
   H2O + Serine-glutamine-glycine tripeptide → L-Glutamate + Glycine + L-Serine  (cytosol)
   Genes: k141_67_99

20. Carbamoyl-phosphate synthase (glutamine-hydrolysing) (CBPS_1)
   2 ATP + L-Glutamine + H2O + Bicarbonate → 2 ADP + Carbamoyl phosphate + L-Glutamate + 2 H+ + Phosphate  (cytosol)
   Genes: k141_124_34 and k141_124_35

21. Chorismate synthase (CHORS_1)
   5-O-(1-Carboxyvinyl)-3-phosphoshikimate → Chorismate + Phosphate  (cytosol)
   Genes: k141_97_26

22. Cystathionine gamma-lyase (CYSGL)
   O-Acetyl-L-serine + L-Homocysteine → Acetate + L-Cystathionine + H+  (cytosol)
   Genes: k141_42_178

23. 3-dehydroquinate synthase (DHQS_2)
   2-Dehydro-3-deoxy-D-arabino-heptonate 7-phosphate → 3-Dehydroquinate + Phosphate  (cytosol)
   Genes: k141_97_27

24. Homoserine kinase (HSK_2)
   ATP + L-Homoserine → ADP + O-Phospho-L-homoserine + H+  (cytosol)
   Genes: k141_70_18

25. 3-isopropylmalate dehydrogenase (IPMD_1)
   3-Carboxy-2-hydroxy-4-methylpentanoate + NAD+ → (2S)-2-isopropyl-3-oxosuccinate + H+ + NADH  (cytosol)
   Genes: k141_99_50

26. (2S)-2-isopropyl-3-oxosuccinate decarboxylation (spontaneous) (IPMD2)
   (2S)-2-isopropyl-3-oxosuccinate + H+ → 4-Methyl-2-oxopentanoate + CO2  (cytosol)

27. L-Histidinol NAD oxidoreductase (LHISO)
   L-Histidinol + NAD+ → H+ + L-Histidinal + NADH  (cytosol)
   Genes: k141_128_40

28. L-Histidinal NAD oxidoreductase (LHIST)
   H2O + L-Histidinal + NAD+ → 2 H+ + L-Histidine + NADH  (cytosol)
   Genes: k141_128_40

29. 5-methyltetrahydropteroyltriglutamate methyltransferase (MHPGLUT2)
   S-Adenosyl-L-homocysteine + H+ + 5 Methyltetrahydropteroyltri L glutamate C25H36N8O12 ⇌ S-Adenosyl-L-methionine + Tetrahydropteroyltri L glutamate C24H34N8O12  (cytosol)
   Genes: k141_64_188

30. Pyridoxal-5-phosphate synthase (PLPS)
   Glyceraldehyde 3-phosphate + L-Glutamine + Alpha-D-Ribose 5-phosphate → L-Glutamate + 3 H2O + H+ + Phosphate + Pyridoxal 5'-phosphate  (cytosol)
   Genes: k141_42_165 and k141_42_166

31. Pyridoxal-5-phosphate synthase (PLPS_1)
   Glyceraldehyde 3-phosphate + L-Glutamine + D-Ribulose 5-phosphate → L-Glutamate + 3 H2O + H+ + Phosphate + Pyridoxal 5'-phosphate  (cytosol)
   Genes: k141_42_166

32. Phosphoribosyl-ATP pyrophosphatase (PRATPP_1)
   H2O + 1-(5-Phosphoribosyl)-ATP → Diphosphate + 1-(5-Phosphoribosyl)-AMP + H+  (cytosol)
   Genes: k141_64_52

33. 2 oxobutanoyl coa phosphotransacetylation (PTAILE)
   2-Methylbutanoyl-CoA + Phosphate → 2 methylbutanoyl p + CoA  (cytosol)
   Genes: k141_20_13

34. 2 methylbutanoyl p acyl kinase (ACKILE)
   2 methylbutanoyl p + ADP → 2 methyl butanoic acid + ATP  (cytosol)
   Genes: k141_20_14

35. Isovaleryl coa phosphotransacetylation (PTALEU)
   Isovaleryl-CoA + Phosphate → CoA + Isovaleryl phosphate  (cytosol)
   Genes: k141_20_13

36. Isovaleryl p acyl kinase (ACKLEU)
   ADP + Isovaleryl phosphate → 3 methylbutanoic acid + ATP  (cytosol)
   Genes: k141_20_14

37. Isobutyryl phosphotransacetylase (PTAVAL)
   Isobutyryl-CoA + Phosphate → CoA + Isobutyryl phosphate  (cytosol)
   Genes: k141_20_13

38. Isobutyryl p acyl kinase (ACKVAL)
   ADP + Isobutyryl phosphate → 2 methylpropanoic acid + ATP  (cytosol)
   Genes: k141_20_14

39. 2 methylpropanoic acid transport H symport (2MPAt6)
   2 methylpropanoic acid [cytosol] + H+ [cytosol] ⇌ 2 methylpropanoic acid [extracellular space] + H+ [extracellular space]

40. Phospho-threonine phosphatase (PTHRP)
   H2O + L-Threonine O-3-phosphate ⇌ Phosphate + L-Threonine  (cytosol)
   Genes: k141_114_32

41. Phenylpyruvate oxidation chemical (PHPYROX)
   O2 + Phenylpyruvate → Benzaldehyde + H+ + Oxalate  (cytosol)

Genes: k141_98_57, k141_20_14, k141_61_18, k141_42_179, k141_97_47, k141_67_99, k141_42_81, k141_70_5, k141_124_34, k141_124_35, k141_97_26, k141_42_178, k141_97_27, k141_70_18, k141_99_50, k141_128_40, k141_64_188, k141_42_83, k141_42_86, k141_42_165, k141_42_166, k141_64_52, k141_20_13, k141_114_32